Pathway: Microbial metabolism in diverse environments - Aeromonas hydrophila AL06-06 (part 2 of 2)
KEGG pathway ahh01120
Organism: Aeromonas hydrophila AL06-06 (Prokaryotes > Bacteria > other Gammaproteobacteria > Aeromonas)
The steps and any description are KEGG's general ones. This genome's genes are matched to them by orthology.
Only part of this genome's gene assignments is listed here.

Further reactions
  Acetaldehyde <=> Acetate. Acetaldehyde + NADP+ + H2O <=> Acetate + NADPH + H+ (R00711, EC 1.2.1.-). Catalysed by aldehyde dehydrogenase: RY45_06655.
  Glycolate <=> Glyoxylate. Glycolate + NAD+ <=> Glyoxylate + NADH + H+ (R00717, EC 1.1.1.29). Catalysed by glycerate dehydrogenase: RY45_16655.
  Fumarate + Acetoacetate <=> 4-Fumarylacetoacetate. Acetoacetate + Fumarate <=> 4-Fumarylacetoacetate + H2O (R01364, EC 3.7.1.2). Catalysed by fumarylacetoacetate (FAA) hydrolase: RY45_13795.
  (S)-Malate <=> Glyoxylate. (S)-Malate + CoA <=> Acetyl-CoA + H2O + Glyoxylate (R00472, EC 2.3.3.9). Catalysed by malate synthase: RY45_08600.
  Pyruvate <=> Phosphoenolpyruvate. ATP + Pyruvate <=> ADP + Phosphoenolpyruvate (R00200, EC 2.7.1.40). Catalysed by pyruvate kinase: RY45_00140, RY45_07150, RY45_15760.
  Phosphonoacetaldehyde <=> Acetaldehyde. Phosphonoacetaldehyde + H2O <=> Acetaldehyde + Orthophosphate (R00747, EC 3.11.1.1). Catalysed by phosphonoacetaldehyde hydrolase: RY45_10400.
  Pyruvate <=> Acetyl-CoA. Pyruvate + CoA + NAD+ <=> Acetyl-CoA + CO2 + NADH + H+ (R00209, EC 1.2.1.104). Catalysed by pyruvate dehydrogenase E1 component: aceE (RY45_20005); dihydrolipoyl dehydrogenase: RY45_19995; pyruvate dehydrogenase E2 component (dihydrolipoyllysine-residue acetyltransferase): aceF (RY45_20000).
  Pyruvate <=> Acetyl-CoA. Acetyl-CoA + Formate <=> CoA + Pyruvate (R00212, EC 2.3.1.54). Catalysed by formate C-acetyltransferase: RY45_10405.
  Succinate semialdehyde <=> Succinate. Succinate semialdehyde + NAD+ + H2O <=> Succinate + NADH + H+ (R00713, EC 1.2.1.16). Catalysed by succinate-semialdehyde dehydrogenase / glutarate-semialdehyde dehydrogenase: gabD.
  Succinate semialdehyde <=> Succinate. Succinate semialdehyde + NADP+ + H2O <=> Succinate + NADPH + H+ (R00714, EC 1.2.1.16, 1.2.1.79). Catalysed by succinate-semialdehyde dehydrogenase / glutarate-semialdehyde dehydrogenase: gabD.
  L-Glutamate <=> L-Glutamine. 2 L-Glutamate + NADP+ <=> L-Glutamine + 2-Oxoglutarate + NADPH + H+ (R00114, EC 1.4.1.13). Catalysed by glutamate synthase (NADPH) large chain: gltB; glutamate synthase (NADPH) small chain: RY45_14225.
  L-Glutamate <=> 2-Oxoglutarate. L-Glutamate + NAD+ + H2O <=> 2-Oxoglutarate + Ammonia + NADH + H+ (R00243, EC 1.4.1.2). Catalysed by glutamate dehydrogenase: RY45_11425.
  2-Oxoglutarate <=> Succinyl-CoA. 2-Oxoglutarate + CoA + NAD+ <=> Succinyl-CoA + CO2 + NADH + H+ (R08549, EC 1.2.1.105). Catalysed by 2-oxoglutarate dehydrogenase E1 component: RY45_10335; dihydrolipoyl dehydrogenase: RY45_19995; 2-oxoglutarate dehydrogenase E2 component (dihydrolipoamide succinyltransferase): RY45_10340.
  L-Glutamate <=> 4-Aminobutanoate. L-Glutamate <=> 4-Aminobutanoate + CO2 (R00261, EC 4.1.1.15). Catalysed by glutamate decarboxylase: RY45_17965.
  4-Aminobutanoate <=> Succinate semialdehyde. 4-Aminobutanoate + 2-Oxoglutarate <=> Succinate semialdehyde + L-Glutamate (R01648, EC 2.6.1.19). Catalysed by 4-aminobutyrate aminotransferase / (S)-3-amino-2-methylpropionate transaminase / 5-aminovalerate transaminase: RY45_15480.
  L-Glutamate <=> L-Glutamyl-tRNA(Glu). tRNA(Glu) + L-Glutamate + ATP <=> L-Glutamyl-tRNA(Glu) + Diphosphate + AMP (R05578, EC 6.1.1.17). Catalysed by glutamyl-tRNA synthetase: RY45_17750.
  L-Glutamyl-tRNA(Glu) <=> (S)-4-Amino-5-oxopentanoate. L-Glutamyl-tRNA(Glu) + NADPH + H+ <=> (S)-4-Amino-5-oxopentanoate + tRNA(Glu) + NADP+ (R04109, EC 1.2.1.70). Catalysed by glutamyl-tRNA reductase: hemA (RY45_16250).
  (S)-4-Amino-5-oxopentanoate <=> 5-Aminolevulinate. 5-Aminolevulinate <=> (S)-4-Amino-5-oxopentanoate (R02272, EC 5.4.3.8). Catalysed by glutamate-1-semialdehyde 2,1-aminomutase: RY45_18090.
  5-Aminolevulinate <=> Porphobilinogen. 2 5-Aminolevulinate <=> Porphobilinogen + 2 H2O (R00036, EC 4.2.1.24). Catalysed by porphobilinogen synthase: RY45_00725.
  Porphobilinogen <=> Hydroxymethylbilane. 4 Porphobilinogen + H2O <=> Hydroxymethylbilane + 4 Ammonia (R00084, EC 2.5.1.61). Catalysed by hydroxymethylbilane synthase: RY45_02665.
  Hydroxymethylbilane <=> Uroporphyrinogen III. Hydroxymethylbilane <=> Uroporphyrinogen III + H2O (R03165, EC 4.2.1.75). Catalysed by uroporphyrinogen-III synthase: RY45_02660.
  Uroporphyrinogen III <=> Precorrin 2. 2 S-Adenosyl-L-methionine + Uroporphyrinogen III <=> 2 S-Adenosyl-L-homocysteine + Precorrin 2 (R03194, EC 2.1.1.107). Catalysed by uroporphyrin-III C-methyltransferase / precorrin-2 dehydrogenase / sirohydrochlorin ferrochelatase: cysG (RY45_13385), RY45_18335, cysG (RY45_21485); uroporphyrin-III C-methyltransferase: RY45_17585; uroporphyrin-III C-methyltransferase: RY45_02655.
  Precorrin 2 <=> Sirohydrochlorin. Precorrin 2 + NAD+ <=> Sirohydrochlorin + NADH + H+ (R03947, EC 1.3.1.76). Catalysed by uroporphyrin-III C-methyltransferase / precorrin-2 dehydrogenase / sirohydrochlorin ferrochelatase: cysG, RY45_18335.
  Isocitrate <=> Glyoxylate. Isocitrate <=> Succinate + Glyoxylate (R00479, EC 4.1.3.1). Catalysed by isocitrate/methylisocitrate lyase: RY45_08595.
  Isocitrate <=> 2-Oxoglutarate. Isocitrate + NAD+ <=> 2-Oxoglutarate + CO2 + NADH + H+ (R00709, EC 1.1.1.41). Catalysed by isocitrate dehydrogenase (NAD+): RY45_06185.
  3-Phospho-D-glycerate <=> 3-Phosphonooxypyruvate. 3-Phospho-D-glycerate + NAD+ <=> 3-Phosphonooxypyruvate + NADH + H+ (R01513, EC 1.1.1.95). Catalysed by D-3-phosphoglycerate dehydrogenase / 2-oxoglutarate reductase: RY45_14360, RY45_17295.
  Glycerone phosphate <=> Methylglyoxal. Glycerone phosphate <=> Methylglyoxal + Orthophosphate (R01016, EC 4.2.3.3). Catalysed by methylglyoxal synthase: mgsA (RY45_19805).
  D-Ribose 5-phosphate <=> 5-Phospho-alpha-D-ribose 1-diphosphate. ATP + D-Ribose 5-phosphate <=> AMP + 5-Phospho-alpha-D-ribose 1-diphosphate (R01049, EC 2.7.6.1). Catalysed by ribose-phosphate pyrophosphokinase: RY45_16270.
  L-Serine <=> O-Acetyl-L-serine. L-Serine + Acetyl-CoA <=> O-Acetyl-L-serine + CoA (R00586, EC 2.3.1.30). Catalysed by serine O-acetyltransferase: cysE (RY45_01240).
  Hydrogen sulfide + O-Acetyl-L-serine <=> Acetate + L-Cysteine. O-Acetyl-L-serine + Hydrogen sulfide <=> L-Cysteine + Acetate (R00897, EC 2.5.1.47). Catalysed by cysteine synthase: RY45_15675.
  L-Serine <=> 5,10-Methylenetetrahydromethanopterin. L-Serine + 5,6,7,8-Tetrahydromethanopterin <=> 5,10-Methylenetetrahydromethanopterin + Glycine + H2O (R09099, EC 2.1.2.1). Catalysed by glycine hydroxymethyltransferase: glyA.
  2-Phospho-D-glycerate <=> 3-Phospho-D-glycerate (R01518, EC 5.4.2.12). Catalysed by 2,3-bisphosphoglycerate-independent phosphoglycerate mutase: RY45_01760.
  alpha-D-Glucose 6-phosphate <=> beta-D-Fructose 6-phosphate (R02740, EC 5.3.1.9). Catalysed by glucose-6-phosphate isomerase: pgi; glucose-6-phosphate isomerase, archaeal: RY45_11140.
  Homogentisate <=> 4-Maleylacetoacetate. Homogentisate + Oxygen <=> 4-Maleylacetoacetate (R02519, EC 1.13.11.5). Catalysed by homogentisate 1,2-dioxygenase: RY45_13800.
  4-Maleylacetoacetate <=> 4-Fumarylacetoacetate (R03181, EC 5.2.1.2). Catalysed by maleylacetoacetate isomerase: RY45_13790.
  4-Hydroxybenzoate <=> Phenol. 4-Hydroxybenzoate <=> Phenol + CO2 (R01238, EC 4.1.1.61). Catalysed by flavin prenyltransferase: RY45_18245.
  Formate <=> CO2. Formate + NAD+ <=> H+ + CO2 + NADH (R00519, EC 1.17.1.9). Catalysed by formate dehydrogenase major subunit: RY45_15815; formate dehydrogenase iron-sulfur subunit: RY45_15810; formate dehydrogenase subunit gamma: RY45_15805.
  S-(Hydroxymethyl)glutathione <=> S-Formylglutathione. S-(Hydroxymethyl)glutathione + NAD+ <=> S-Formylglutathione + NADH + H+ (R06983, EC 1.1.1.284). Catalysed by S-(hydroxymethyl)glutathione dehydrogenase / alcohol dehydrogenase: RY45_01355.
  S-Formylglutathione <=> Formate. S-Formylglutathione + H2O <=> Formate + Glutathione (R00527, EC 3.1.2.12). Catalysed by S-formylglutathione hydrolase: RY45_01350.
  D-Gluconic acid <=> 6-Phospho-D-gluconate. ATP + D-Gluconic acid <=> ADP + 6-Phospho-D-gluconate (R01737, EC 2.7.1.12). Catalysed by gluconokinase: idnK (RY45_01730).
  L-Aspartate 4-semialdehyde <=> (2S,4S)-4-Hydroxy-2,3,4,5-tetrahydrodipicolinate. L-Aspartate 4-semialdehyde + Pyruvate <=> (2S,4S)-4-Hydroxy-2,3,4,5-tetrahydrodipicolinate + H2O (R10147, EC 4.3.3.7). Catalysed by 4-hydroxy-tetrahydrodipicolinate synthase: RY45_04975, RY45_19655.
  3-Hydroxypimeloyl-CoA <=> 3-Oxopimeloyl-CoA. 3-Hydroxypimeloyl-CoA + NAD+ <=> 3-Oxopimeloyl-CoA + NADH + H+ (R05305, EC 1.1.1.35). Catalysed by 3-hydroxyacyl-CoA dehydrogenase / enoyl-CoA hydratase / 3-hydroxybutyryl-CoA epimerase: fadJ; 3-hydroxyacyl-CoA dehydrogenase / enoyl-CoA hydratase / 3-hydroxybutyryl-CoA epimerase / enoyl-CoA isomerase: fadB.
  3-Oxopimeloyl-CoA <=> Glutaryl-CoA. 3-Oxopimeloyl-CoA + CoA <=> Glutaryl-CoA + Acetyl-CoA (R05586, EC 2.3.1.16). Catalysed by acetyl-CoA acyltransferase: fadA, RY45_12065.
  Xanthine <=> Urate. Xanthine + NAD+ + H2O <=> Urate + NADH + H+ (R02103, EC 1.17.1.4). Catalysed by xanthine dehydrogenase molybdenum-binding subunit: RY45_11955; xanthine dehydrogenase FAD-binding subunit: RY45_11950; xanthine dehydrogenase iron-sulfur-binding subunit: RY45_11945.
  Ammonia <=> L-Glutamine. ATP + L-Glutamate + Ammonia <=> ADP + Orthophosphate + L-Glutamine (R00253, EC 6.3.1.2). Catalysed by glutamine synthetase: glnA (RY45_01670), RY45_21580.
  Acrylic acid <=> Acrylamide. Acrylic acid + Ammonia <=> Acrylamide + H2O (R05551, EC 3.5.1.4). Catalysed by amidase: RY45_04155.
  3'-Phosphoadenylyl sulfate <=> Adenylyl sulfate. 3'-Phosphoadenylyl sulfate + H2O <=> Adenylyl sulfate + Orthophosphate (R00508, EC 3.1.3.7). Catalysed by 3'(2'), 5'-bisphosphate nucleotidase: RY45_03360, RY45_17980.
  O-Succinyl-L-homoserine + Hydrogen sulfide <=> L-Homocysteine + Succinate (R01288, EC 2.5.1.48). Catalysed by cystathionine gamma-synthase: RY45_03385.
  Hydrogen sulfide <=> Sulfur. Hydrogen sulfide + NAD+ <=> Sulfur + NADH + H+ (R10419, EC 1.8.1.18). Catalysed by CoA-dependent NAD(P)H sulfur oxidoreductase: RY45_21255.
  Hydrogen sulfide <=> Sulfur. Hydrogen sulfide + NADP+ <=> Sulfur + NADPH + H+ (R10438, EC 1.8.1.18). Catalysed by CoA-dependent NAD(P)H sulfur oxidoreductase: RY45_21255.
  Thiosulfate <=> Sulfite. Thiosulfate + Cyanide ion <=> Sulfite + Thiocyanate (R01931, EC 2.8.1.1). Catalysed by thiosulfate sulfurtransferase: RY45_00805.
  Thiosulfate <=> Tetrathionate. Tetrathionate + 2 e- <=> 2 Thiosulfate (R10150). Catalysed by tetrathionate reductase subunit A: RY45_16945; tetrathionate reductase subunit B: RY45_16955; tetrathionate reductase subunit C: RY45_16950.
  Carbamoyl phosphate <=> Ammonia + CO2. ATP + Ammonia + HCO3- <=> ADP + Carbamoyl phosphate + H2O (R00150, EC 2.7.2.2). Catalysed by carbamate kinase: RY45_12015, RY45_21345.
  D-Glucose 1-phosphate <=> UDP-glucose. UTP + D-Glucose 1-phosphate <=> Diphosphate + UDP-glucose (R00289, EC 2.7.7.9). Catalysed by UTP--glucose-1-phosphate uridylyltransferase: RY45_17990.
  UDP-glucose <=> UDP-glucuronate. UDP-glucose + H2O + 2 NAD+ <=> UDP-glucuronate + 2 NADH + 2 H+ (R00286, EC 1.1.1.22). Catalysed by UDPglucose 6-dehydrogenase: RY45_05470.
  O-Phospho-L-serine <=> L-Serine. O-Phospho-L-serine + H2O <=> L-Serine + Orthophosphate (R00582, EC 3.1.3.3). Catalysed by phosphoserine phosphatase: RY45_18860.
  (R)-Lactate <=> Pyruvate. (R)-Lactate + NAD+ <=> Pyruvate + NADH + H+ (R00704, EC 1.1.1.28). Catalysed by D-lactate dehydrogenase: RY45_21605.
  Ethanol <=> Acetaldehyde. Ethanol + NAD+ <=> Acetaldehyde + NADH + H+ (R00754, EC 1.1.1.1). Catalysed by S-(hydroxymethyl)glutathione dehydrogenase / alcohol dehydrogenase: RY45_01355; acetaldehyde dehydrogenase / alcohol dehydrogenase: RY45_13575; alcohol dehydrogenase: RY45_07985.
  D-Fructose 1-phosphate <=> Glycerone phosphate. D-Fructose 1-phosphate <=> Glycerone phosphate + D-Glyceraldehyde (R02568, EC 4.1.2.13). Catalysed by fructose-bisphosphate aldolase, class II: RY45_04410.
  alpha-D-Glucose <=> beta-D-Glucose (R01602, EC 5.1.3.3). Catalysed by aldose 1-epimerase: RY45_21410.
  beta-D-Glucose <=> beta-D-Glucose 6-phosphate. ATP + beta-D-Glucose <=> ADP + beta-D-Glucose 6-phosphate (R01600, EC 2.7.1.2). Catalysed by glucokinase: glk (RY45_07160).
  beta-D-Glucose <=> beta-D-Glucose 6-phosphate. Polyphosphate + beta-D-Glucose <=> Polyphosphate + beta-D-Glucose 6-phosphate (R02187, EC 2.7.1.63). Catalysed by polyphosphate glucokinase: RY45_05080.
  alpha-D-Glucose <=> alpha-D-Glucose 6-phosphate. ATP + alpha-D-Glucose <=> ADP + alpha-D-Glucose 6-phosphate (R01786, EC 2.7.1.2). Catalysed by glucokinase: glk.
  alpha-D-Glucose <=> alpha-D-Glucose 6-phosphate. Polyphosphate + alpha-D-Glucose <=> Polyphosphate + alpha-D-Glucose 6-phosphate (R02189, EC 2.7.1.63). Catalysed by polyphosphate glucokinase: RY45_05080.
  D-Glucose 1-phosphate <=> alpha-D-Glucose 6-phosphate (R00959, EC 5.4.2.2). Catalysed by phosphoglucomutase: RY45_08355.
  Butanal <=> Butanoyl-CoA. Butanal + CoA + NAD+ <=> Butanoyl-CoA + NADH + H+ (R01172, EC 1.2.1.10). Catalysed by acetaldehyde dehydrogenase / alcohol dehydrogenase: RY45_13575.
  Butanoyl-CoA <=> Crotonoyl-CoA. Butanoyl-CoA + NAD+ <=> Crotonoyl-CoA + NADH + H+ (R01171, EC 1.3.1.44). Catalysed by enoyl-[acyl-carrier protein] reductase / trans-2-enoyl-CoA reductase (NAD+): RY45_00250, RY45_13640.
  Benzoyl phosphate <=> Benzoate. Benzoyl phosphate + H2O <=> Benzoate + Orthophosphate (R01421, EC 3.6.1.7). Catalysed by acylphosphatase: RY45_11700.
  Pyridoxamine <=> Pyridoxal. Pyridoxamine + H2O + Oxygen <=> Pyridoxal + Ammonia + Hydrogen peroxide (R01710, EC 1.4.3.5). Catalysed by pyridoxamine 5'-phosphate oxidase: RY45_07410.
  Pyridoxine <=> Pyridoxal. Pyridoxine + Oxygen <=> Pyridoxal + Hydrogen peroxide (R01711, EC 1.4.3.5). Catalysed by pyridoxamine 5'-phosphate oxidase: RY45_07410.
  L-Homoserine <=> O-Phospho-L-homoserine. ATP + L-Homoserine <=> ADP + O-Phospho-L-homoserine (R01771, EC 2.7.1.39). Catalysed by homoserine kinase: RY45_15575.
  O-Phospho-L-homoserine <=> L-Threonine. O-Phospho-L-homoserine + H2O <=> L-Threonine + Orthophosphate (R01466, EC 4.2.3.1). Catalysed by threonine synthase: RY45_04330, RY45_15570.
  L-Homoserine <=> L-Aspartate 4-semialdehyde. L-Homoserine + NAD+ <=> L-Aspartate 4-semialdehyde + NADH + H+ (R01773, EC 1.1.1.3). Catalysed by bifunctional aspartokinase / homoserine dehydrogenase 1: thrA; bifunctional aspartokinase / homoserine dehydrogenase 2: RY45_03390.
  L-Homoserine <=> L-Aspartate 4-semialdehyde. L-Homoserine + NADP+ <=> L-Aspartate 4-semialdehyde + NADPH + H+ (R01775, EC 1.1.1.3). Catalysed by bifunctional aspartokinase / homoserine dehydrogenase 1: thrA; bifunctional aspartokinase / homoserine dehydrogenase 2: RY45_03390.
  L-Homoserine <=> O-Succinyl-L-homoserine. Succinyl-CoA + L-Homoserine <=> CoA + O-Succinyl-L-homoserine (R01777, EC 2.3.1.46). Catalysed by homoserine O-succinyltransferase/O-acetyltransferase: RY45_02770.
  L-Rhamnose <=> L-Rhamnulose (R02437, EC 5.3.1.14). Catalysed by L-rhamnose isomerase: RY45_05800.
  L-Rhamnulose <=> L-Rhamnulose 1-phosphate. ATP + L-Rhamnulose <=> ADP + L-Rhamnulose 1-phosphate (R03014, EC 2.7.1.5). Catalysed by rhamnulokinase: RY45_05795.
  L-Rhamnulose 1-phosphate <=> (S)-Lactaldehyde + Glycerone phosphate. L-Rhamnulose 1-phosphate <=> Glycerone phosphate + (S)-Lactaldehyde (R02263, EC 4.1.2.19). Catalysed by rhamnulose-1-phosphate aldolase: RY45_05775.
  Trimethylamine N-oxide <=> Trimethylamine. Trimethylamine + 2 Ferricytochrome c + H2O <=> Trimethylamine N-oxide + 2 Ferrocytochrome c + 2 H+ (R02560, EC 1.7.2.3). Catalysed by trimethylamine-N-oxide reductase (cytochrome c): RY45_21135.
  N-Succinyl-LL-2,6-diaminoheptanedioate <=> LL-2,6-Diaminoheptanedioate. N-Succinyl-LL-2,6-diaminoheptanedioate + H2O <=> Succinate + LL-2,6-Diaminoheptanedioate (R02734, EC 3.5.1.18). Catalysed by succinyl-diaminopimelate desuccinylase: RY45_08055.
  LL-2,6-Diaminoheptanedioate <=> meso-2,6-Diaminoheptanedioate (R02735, EC 5.1.1.7). Catalysed by diaminopimelate epimerase: dapF (RY45_02690).
  meso-2,6-Diaminoheptanedioate <=> L-Lysine. meso-2,6-Diaminoheptanedioate <=> L-Lysine + CO2 (R00451, EC 4.1.1.20). Catalysed by diaminopimelate decarboxylase: RY45_02685.
  D-Fructose <=> D-Fructose 1-phosphate. Protein N(pi)-phospho-L-histidine + D-Fructose <=> Protein histidine + D-Fructose 1-phosphate (R03232, EC 2.7.1.202). Catalysed by fructose PTS system EIIB component: RY45_07475; fructose PTS system EIIBC or EIIC component: RY45_11135.
  3-Hydroxy-3-(4-methylpent-3-en-1-yl)glutaryl-CoA <=> 7-Methyl-3-oxo-6-octenoyl-CoA. 3-Hydroxy-3-(4-methylpent-3-en-1-yl)glutaryl-CoA <=> 7-Methyl-3-oxo-6-octenoyl-CoA + Acetate (R08090, EC 4.1.3.4). Catalysed by hydroxymethylglutaryl-CoA lyase: RY45_12505.
  7-Methyl-3-oxo-6-octenoyl-CoA <=> 5-Methylhex-4-enoyl-CoA + Acetyl-CoA. 7-Methyl-3-oxo-6-octenoyl-CoA + CoA <=> 5-Methylhex-4-enoyl-CoA + Acetyl-CoA (R08091, EC 2.3.1.16). Catalysed by acetyl-CoA acyltransferase: fadA, RY45_12065.
  (2E)-5-Methylhexa-2,4-dienoyl-CoA <=> 3-Hydroxy-5-methylhex-4-enoyl-CoA. (2E)-5-Methylhexa-2,4-dienoyl-CoA + H2O <=> 3-Hydroxy-5-methylhex-4-enoyl-CoA (R08093, EC 4.2.1.17). Catalysed by 3-hydroxyacyl-CoA dehydrogenase / enoyl-CoA hydratase / 3-hydroxybutyryl-CoA epimerase: fadJ; 3-hydroxyacyl-CoA dehydrogenase / enoyl-CoA hydratase / 3-hydroxybutyryl-CoA epimerase / enoyl-CoA isomerase: fadB.
  3-Hydroxy-5-methylhex-4-enoyl-CoA <=> 5-Methyl-3-oxo-4-hexenoyl-CoA. 3-Hydroxy-5-methylhex-4-enoyl-CoA + NAD+ <=> 5-Methyl-3-oxo-4-hexenoyl-CoA + NADH + H+ (R08094, EC 1.1.1.35). Catalysed by 3-hydroxyacyl-CoA dehydrogenase / enoyl-CoA hydratase / 3-hydroxybutyryl-CoA epimerase: fadJ; 3-hydroxyacyl-CoA dehydrogenase / enoyl-CoA hydratase / 3-hydroxybutyryl-CoA epimerase / enoyl-CoA isomerase: fadB.
  5-Methyl-3-oxo-4-hexenoyl-CoA <=> 3-Methylcrotonyl-CoA. 5-Methyl-3-oxo-4-hexenoyl-CoA + CoA <=> 3-Methylcrotonyl-CoA + Acetyl-CoA (R08095, EC 2.3.1.16). Catalysed by acetyl-CoA acyltransferase: fadA, RY45_12065.
  2-Aminoethylphosphonate <=> Phosphonoacetaldehyde. 2-Aminoethylphosphonate + Pyruvate <=> Phosphonoacetaldehyde + L-Alanine (R04152, EC 2.6.1.37). Catalysed by 2-aminoethylphosphonate-pyruvate transaminase: RY45_10390.
  O-Phospho-L-serine <=> 3-Phosphonooxypyruvate. O-Phospho-L-serine + 2-Oxoglutarate <=> 3-Phosphonooxypyruvate + L-Glutamate (R04173, EC 2.6.1.52). Catalysed by phosphoserine aminotransferase: RY45_12780.
  2,3,4,5-Tetrahydrodipicolinate <=> (2S,4S)-4-Hydroxy-2,3,4,5-tetrahydrodipicolinate. 2,3,4,5-Tetrahydrodipicolinate + NAD+ + H2O <=> (2S,4S)-4-Hydroxy-2,3,4,5-tetrahydrodipicolinate + NADH + H+ (R04198, EC 1.17.1.8). Catalysed by 4-hydroxy-tetrahydrodipicolinate reductase: RY45_14335.
  2,3,4,5-Tetrahydrodipicolinate <=> (2S,4S)-4-Hydroxy-2,3,4,5-tetrahydrodipicolinate. 2,3,4,5-Tetrahydrodipicolinate + NADP+ + H2O <=> (2S,4S)-4-Hydroxy-2,3,4,5-tetrahydrodipicolinate + NADPH + H+ (R04199, EC 1.17.1.8). Catalysed by 4-hydroxy-tetrahydrodipicolinate reductase: RY45_14335.
  2,3,4,5-Tetrahydrodipicolinate <=> N-Succinyl-2-L-amino-6-oxoheptanedioate. Succinyl-CoA + 2,3,4,5-Tetrahydrodipicolinate + H2O <=> CoA + N-Succinyl-2-L-amino-6-oxoheptanedioate (R04365, EC 2.3.1.117). Catalysed by 2,3,4,5-tetrahydropyridine-2,6-dicarboxylate N-succinyltransferase: dapD (RY45_06280).
  N-Succinyl-LL-2,6-diaminoheptanedioate <=> N-Succinyl-2-L-amino-6-oxoheptanedioate. N-Succinyl-LL-2,6-diaminoheptanedioate + 2-Oxoglutarate <=> N-Succinyl-2-L-amino-6-oxoheptanedioate + L-Glutamate (R04475, EC 2.6.1.17). Catalysed by acetylornithine/N-succinyldiaminopimelate aminotransferase: RY45_16405.
  trans-3-Chloro-2-propene-1-ol <=> trans-3-Chloroallyl aldehyde. trans-3-Chloro-2-propene-1-ol + NAD+ <=> trans-3-Chloroallyl aldehyde + NADH + H+ (R05233, EC 1.1.1.1). Catalysed by S-(hydroxymethyl)glutathione dehydrogenase / alcohol dehydrogenase: RY45_01355; acetaldehyde dehydrogenase / alcohol dehydrogenase: RY45_13575; alcohol dehydrogenase: RY45_07985.
  cis-3-Chloro-2-propene-1-ol <=> cis-3-Chloroallyl aldehyde. cis-3-Chloro-2-propene-1-ol + NAD+ <=> cis-3-Chloroallyl aldehyde + NADH + H+ (R05234, EC 1.1.1.1). Catalysed by S-(hydroxymethyl)glutathione dehydrogenase / alcohol dehydrogenase: RY45_01355; acetaldehyde dehydrogenase / alcohol dehydrogenase: RY45_13575; alcohol dehydrogenase: RY45_07985.
  Benzoylacetyl-CoA <=> Benzoyl-CoA. Benzoylacetyl-CoA + CoA <=> Benzoyl-CoA + Acetyl-CoA (R05506, EC 2.3.1.16). Catalysed by acetyl-CoA acyltransferase: fadA, RY45_12065.
  1-Hydroxymethylnaphthalene <=> 1-Naphthaldehyde. 1-Hydroxymethylnaphthalene + NAD+ <=> 1-Naphthaldehyde + NADH + H+ (R06917, EC 1.1.1.1). Catalysed by S-(hydroxymethyl)glutathione dehydrogenase / alcohol dehydrogenase: RY45_01355; acetaldehyde dehydrogenase / alcohol dehydrogenase: RY45_13575; alcohol dehydrogenase: RY45_07985.
  (2-Naphthyl)methanol <=> 2-Naphthaldehyde. (2-Naphthyl)methanol + NAD+ <=> 2-Naphthaldehyde + NADH + H+ (R06927, EC 1.1.1.1). Catalysed by S-(hydroxymethyl)glutathione dehydrogenase / alcohol dehydrogenase: RY45_01355; acetaldehyde dehydrogenase / alcohol dehydrogenase: RY45_13575; alcohol dehydrogenase: RY45_07985.
  2-Phenylacetamide <=> Phenylacetic acid. 2-Phenylacetamide + H2O <=> Phenylacetic acid + Ammonia (R02540, EC 3.5.1.4). Catalysed by amidase: RY45_04155.
  Benzamide <=> Benzoate. Benzamide + H2O <=> Benzoate + Ammonia (R05590, EC 3.5.1.4). Catalysed by amidase: RY45_04155.
  Trinitrotoluene <=> 4-Hydroxylamino-2,6-dinitrotoluene. Trinitrotoluene + 2 NADPH + 2 H+ <=> 4-Hydroxylamino-2,6-dinitrotoluene + 2 NADP+ + H2O (R08014, EC 1.-.-.-). Catalysed by N-ethylmaleimide reductase: RY45_04130, RY45_13750.
  2,4-Diamino-6-nitrotoluene <=> 2,4-Diamino-6-hydroxylaminotoluene (R08034, EC 1.12.99.6). Catalysed by hydrogenase large subunit: RY45_13095; hydrogenase small subunit: RY45_13110.
  Trinitrotoluene <=> 4-Hydroxylamino-2,6-dinitrotoluene. Trinitrotoluene + 2 NADH + 2 H+ <=> 4-Hydroxylamino-2,6-dinitrotoluene + 2 NAD+ + H2O (R08017, EC 1.-.-.-). Catalysed by N-ethylmaleimide reductase: RY45_04130, RY45_13750.
  Trinitrotoluene <=> 2-Hydroxylamino-4,6-dinitrotoluene. Trinitrotoluene + 2 NADH + 2 H+ <=> 2-Hydroxylamino-4,6-dinitrotoluene + 2 NAD+ + H2O (R08042, EC 1.-.-.-). Catalysed by N-ethylmaleimide reductase: RY45_04130, RY45_13750.
  (R)-Lactate <=> Methylglyoxal. (R)-Lactate <=> Methylglyoxal + H2O (R09796, EC 4.2.1.130). Catalysed by D-lactate dehydratase / protein deglycase: RY45_16090.
  3,24-Dioxocholest-4-en-26-oyl-CoA <=> 3-Oxochol-4-en-24-oyl-CoA. 3,24-Dioxocholest-4-en-26-oyl-CoA + CoA <=> 3-Oxochol-4-en-24-oyl-CoA + Propanoyl-CoA (R13467, EC 2.3.1.16). Catalysed by acetyl-CoA acyltransferase: fadA, RY45_12065.
  3,22-Dioxochol-4-en-24-oyl-CoA <=> 3-Oxopregnene-20-carboxyl-CoA. 3,22-Dioxochol-4-en-24-oyl-CoA + CoA <=> 3-Oxopregnene-20-carboxyl-CoA + Acetyl-CoA (R13471, EC 2.3.1.16). Catalysed by acetyl-CoA acyltransferase: fadA, RY45_12065.
  3-[(3aS,4S,5R,7aS)-5-Hydroxy-7a-methyl-1-oxooctahydro-1H-inden-4-yl]-3-oxopropanoyl-CoA <=> (3aS,4S,5R,7aS)-5-Hydroxy-7a-methyl-1-oxooctahydro-1H-indene-4-carboxyl-CoA + Acetyl-CoA. 3-[(3aS,4S,5R,7aS)-5-Hydroxy-7a-methyl-1-oxooctahydro-1H-inden-4-yl]-3-oxopropanoyl-CoA + CoA <=> (3aS,4S,5R,7aS)-5-Hydroxy-7a-methyl-1-oxooctahydro-1H-indene-4-carboxyl-CoA + Acetyl-CoA (R13479, EC 2.3.1.16). Catalysed by acetyl-CoA acyltransferase: fadA, RY45_12065.
  9-Carboxy-6-methyl-3,7-dioxononanoyl-CoA <=> 7-Carboxy-4-methyl-5-oxoheptanoyl-CoA. 9-Carboxy-6-methyl-3,7-dioxononanoyl-CoA + CoA <=> 7-Carboxy-4-methyl-5-oxoheptanoyl-CoA + Acetyl-CoA (R13483, EC 2.3.1.16). Catalysed by acetyl-CoA acyltransferase: fadA, RY45_12065.

Other genes on the map
  RY45_21130: cytochrome C [K03532]
  RY45_17215: molecular chaperone TorD [K03533]

Modules complete in this genome
  Pentose phosphate pathway, non-oxidative phase, fructose-6P => ribose-5P (M00007)
  Assimilatory sulfate reduction, sulfate => H2S (M00176)
  Dissimilatory nitrate reduction, nitrate => ammonia (M00530)
  Phosphate acetyltransferase-acetate kinase pathway, acetyl-CoA => acetate (M00579)
  CAM (Crassulacean acid metabolism), dark (M00168)
  Methylcitrate cycle (M00982)
  Sulfur reduction, sulfur => sulfide (M00986)

Related pathways
  Glycolysis / Gluconeogenesis; Citrate cycle (TCA cycle); Pentose phosphate pathway; Fructose and mannose metabolism; Ascorbate and aldarate metabolism; Purine metabolism; Glycine, serine and threonine metabolism; Lysine biosynthesis; Lysine degradation; Tyrosine metabolism; Phenylalanine metabolism; Benzoate degradation; Phosphonate and phosphinate metabolism; Inositol phosphate metabolism; Pyruvate metabolism; Chloroalkane and chloroalkene degradation; Naphthalene degradation; Aminobenzoate degradation; Glyoxylate and dicarboxylate metabolism; Nitrotoluene degradation; Styrene degradation; Methane metabolism; Vitamin B6 metabolism; Nicotinate and nicotinamide metabolism; Pinene, camphor and geraniol degradation; Nitrogen metabolism; Sulfur metabolism; Caprolactam degradation
